# Sulfur cycle - Blautia producta DSM 935
KEGG pathway bcoc01320
Organism: Blautia producta DSM 935 (Prokaryotes > Bacteria > Clostridia > Blautia)
Derived from the reference map by orthology, which does not show that the pathway is active here.
Class: Pathway map

Sulfur is one of the six most common chemical elements CHNOPS that constitute living organisms. This map shows a biogeochemical cycle of sulfur compounds and how different microorganisms are responsible for chemical transformations under different environments including atmospheric, hydrospheric and lithospheric environments. Details of chemical reactions and responsible enzymes are shown in map00920 for Sulfur metabolism. Here chemical transformations are represented by KEGG modules, including sulfur reduction from elemental sulfur to hydrogen sulfide by sulfur-reducing bacteria and archaea, sulfide oxidation from hydrogen sulfide to elemental sulfur by sulfur-oxidizing phototrophs, sulfur oxidataion from thiosulfate to sulfate by sulfur-oxidizing chemotrophs, dissimilatory sulfate reduction by sulfate-reducing bacteria and archaea, and assimilatory sulfate reduction by both prokaryotes and eukaryotes excluding animals.

## Reactions
  Hydrogen sulfide => L-Cysteine. O-Acetyl-L-serine + Hydrogen sulfide <=> L-Cysteine + Acetate (R00897, EC 2.5.1.47). Catalysed by cysteine synthase: cysK (BLCOC_21120), cysK1 (BLCOC_50970).

## Modules complete in this genome
  Cysteine biosynthesis, serine => cysteine (M00021)
